# Biosynthesis of secondary metabolites - Candida dubliniensis (part 2 of 3)
KEGG pathway cdu01110
Organism: Candida dubliniensis (Eukaryotes > Fungi > Ascomycetes > Pichiomycetes)
Derived from the reference map by orthology, which does not show that the pathway is active here.

Ornithine-ammonia cycle (module M00978, partly present)
1. Ammonia <=> L-Glutamine. ATP + L-Glutamate + Ammonia <=> ADP + Orthophosphate + L-Glutamine (R00253, EC 6.3.1.2). Catalysed by glutamine synthetase: CD36_30510.
2. L-Glutamine <=> Carbamoyl phosphate. 2 ATP + L-Glutamine + HCO3- + H2O <=> 2 ADP + Orthophosphate + L-Glutamate + Carbamoyl phosphate (R00575, EC 6.3.5.5). Catalysed by carbamoyl-phosphate synthase large subunit: CD36_26340; carbamoyl-phosphate synthase small subunit: CD36_41540; carbamoyl-phosphate synthase / aspartate carbamoyltransferase: CD36_32590.
3. Carbamoyl phosphate <=> L-Citrulline. Carbamoyl phosphate + L-Ornithine <=> Orthophosphate + L-Citrulline (R01398, EC 2.1.3.3). Catalysed by ornithine carbamoyltransferase: CD36_63830.
4. L-Citrulline <=> N-(L-Arginino)succinate. ATP + L-Citrulline + L-Aspartate <=> AMP + Diphosphate + N-(L-Arginino)succinate (R01954, EC 6.3.4.5). Catalysed by argininosuccinate synthase: CD36_25720.
5. N-(L-Arginino)succinate <=> L-Arginine. N-(L-Arginino)succinate <=> Fumarate + L-Arginine (R01086, EC 4.3.2.1). Catalysed by argininosuccinate lyase: CD36_73220.
6. L-Arginine <=> CO2 + Ammonia. Reaction R13308. No gene is listed for this step.

Further reactions
Cycloartenol <=> 24-Methylidenecycloartanol. Cycloartenol + S-Adenosyl-L-methionine <=> 24-Methylidenecycloartanol + S-Adenosyl-L-homocysteine (R07481, EC 2.1.1.41). Catalysed by sterol 24-C-methyltransferase: ERG6.
Obtusifoliol <=> 4alpha-Methyl-5alpha-ergosta-8,14,24(28)-trien-3beta-ol. Obtusifoliol + 3 [Reduced NADPH---hemoprotein reductase] + 3 Oxygen <=> 4alpha-Methyl-5alpha-ergosta-8,14,24(28)-trien-3beta-ol + Formate + 3 [Oxidized NADPH---hemoprotein reductase] + 4 H2O (R05731, EC 1.14.14.154). Catalysed by sterol 14alpha-demethylase: ERG11.
4alpha-Methyl-5alpha-ergosta-8,14,24(28)-trien-3beta-ol <=> 4alpha-Methylfecosterol. 4alpha-Methyl-5alpha-ergosta-8,14,24(28)-trien-3beta-ol + NADPH + H+ <=> 4alpha-Methylfecosterol + NADP+ (R07483, EC 1.3.1.70). Catalysed by Delta14-sterol reductase: CD36_23520.
Delta7-Avenasterol <=> 5-Dehydroavenasterol. Delta7-Avenasterol + 2 Ferrocytochrome b5 + Oxygen + 2 H+ <=> 5-Dehydroavenasterol + 2 Ferricytochrome b5 + 2 H2O (R07486, EC 1.14.19.20). Catalysed by Delta7-sterol 5-desaturase: ERG3.
OPC8-CoA <=> trans-2-Enoyl-OPC8-CoA. OPC8-CoA + FAD <=> trans-2-Enoyl-OPC8-CoA + FADH2 (R07888, EC 1.3.3.6). Catalysed by acyl-CoA oxidase: CD36_64100, POX2 (CD36_81790), POX1 (CD36_81950).
3-Oxo-OPC8-CoA <=> OPC6-CoA. OPC6-CoA + Acetyl-CoA <=> CoA + 3-Oxo-OPC8-CoA (R07891, EC 2.3.1.16). Catalysed by acetyl-CoA acyltransferase 1: CD36_15720, CD36_25170, CD36_81380.
OPC6-CoA <=> trans-2-Enoyl-OPC6-CoA. OPC6-CoA + FAD <=> trans-2-Enoyl-OPC6-CoA + FADH2 (R07892, EC 1.3.3.6). Catalysed by acyl-CoA oxidase: CD36_64100, POX2, POX1.
3-Oxo-OPC6-CoA <=> OPC4-CoA. OPC4-CoA + Acetyl-CoA <=> CoA + 3-Oxo-OPC6-CoA (R07895, EC 2.3.1.16). Catalysed by acetyl-CoA acyltransferase 1: CD36_15720, CD36_25170, CD36_81380.
OPC4-CoA <=> trans-2-Enoyl-OPC4-CoA. OPC4-CoA + FAD <=> trans-2-Enoyl-OPC4-CoA + FADH2 (R07896, EC 1.3.3.6). Catalysed by acyl-CoA oxidase: CD36_64100, POX2, POX1.
3-Oxo-OPC4-CoA <=> (+)-7-Isojasmonic acid CoA. (+)-7-Isojasmonic acid CoA + Acetyl-CoA <=> CoA + 3-Oxo-OPC4-CoA (R07899, EC 2.3.1.16). Catalysed by acetyl-CoA acyltransferase 1: CD36_15720, CD36_25170, CD36_81380.
trans-Anhydromevalonate 5-phosphate <=> Isopentenyl phosphate. trans-Anhydromevalonate 5-phosphate <=> Isopentenyl phosphate + CO2 (R12895, EC 4.1.1.126). Catalysed by flavin prenyltransferase: CD36_64170.
L-Glutamate <=> L-Glutamyl-tRNA(Glu). tRNA(Glu) + L-Glutamate + ATP <=> L-Glutamyl-tRNA(Glu) + Diphosphate + AMP (R05578, EC 6.1.1.17). Catalysed by glutamyl-tRNA synthetase: CD36_28230, CD36_70040.
4-Hydroxybenzoate + all-trans-Polyprenyl diphosphate <=> 4-Hydroxy-3-polyprenylbenzoate. all-trans-Polyprenyl diphosphate + 4-Hydroxybenzoate <=> 4-Hydroxy-3-polyprenylbenzoate + Diphosphate (R05000, EC 2.5.1.39). Catalysed by 4-hydroxybenzoate polyprenyltransferase: CD36_35410.
4-Hydroxy-3-polyprenylbenzoate <=> 2-Polyprenylphenol. 2-Polyprenylphenol + CO2 <=> 4-Hydroxy-3-polyprenylbenzoate (R04985, EC 4.1.1.98). Catalysed by flavin prenyltransferase: CD36_64170.
2-Methoxy-6-all-trans-polyprenyl-1,4-benzoquinol <=> 5-Methoxy-2-methyl-3-(all-trans-polyprenyl)benzene-1,4-diol. S-Adenosyl-L-methionine + 2-Methoxy-6-all-trans-polyprenyl-1,4-benzoquinol <=> S-Adenosyl-L-homocysteine + 5-Methoxy-2-methyl-3-(all-trans-polyprenyl)benzene-1,4-diol (R09737, EC 2.1.1.201). Catalysed by 2-methoxy-6-polyprenyl-1,4-benzoquinol methylase: CD36_19930.
5-Methoxy-2-methyl-3-(all-trans-polyprenyl)benzene-1,4-diol <=> 3-Demethylubiquinol. 5-Methoxy-2-methyl-3-(all-trans-polyprenyl)benzene-1,4-diol + Reduced acceptor + Oxygen <=> 3-Demethylubiquinol + Acceptor + H2O (R12067, EC 1.14.99.60). Catalysed by 3-demethoxyubiquinol 3-hydroxylase: CD36_51040.
D-Fructose 6-phosphate <=> D-Mannose 6-phosphate. D-Mannose 6-phosphate <=> D-Fructose 6-phosphate (R00772, EC 5.3.1.8). Catalysed by mannose-6-phosphate isomerase: PMI1 (CD36_23720).
D-Mannose 6-phosphate <=> D-Mannose 1-phosphate (R01818, EC 5.4.2.8). Catalysed by phosphomannomutase: CD36_02340.
D-Mannose 1-phosphate <=> GDP-mannose. GTP + D-Mannose 1-phosphate <=> Diphosphate + GDP-mannose (R00885, EC 2.7.7.13). Catalysed by mannose-1-phosphate guanylyltransferase: CD36_12220, CD36_87780.
L-Methionine <=> S-Adenosyl-L-methionine. Orthophosphate + Diphosphate + S-Adenosyl-L-methionine <=> ATP + L-Methionine + H2O (R00177, EC 2.5.1.6). Catalysed by S-adenosylmethionine synthetase: CD36_10740.
Amylose <=> Starch (R02110, EC 2.4.1.18). Catalysed by 1,4-alpha-glucan branching enzyme: CD36_63660.
dTDP-glucose <=> dTDP-4-oxo-6-deoxy-D-glucose. dTDP-glucose <=> dTDP-4-oxo-6-deoxy-D-glucose + H2O (R06513, EC 4.2.1.46). Catalysed by dTDP-glucose 4,6-dehydratase: CD36_02020.
L-Arogenate <=> L-Phenylalanine. L-Arogenate <=> L-Phenylalanine + H2O + CO2 (R00691, EC 4.2.1.51). Catalysed by prephenate dehydratase: CD36_82420.
O-Acetyl-L-serine + Hydrogen sulfide <=> L-Cysteine. O-Acetyl-L-serine + Hydrogen sulfide <=> L-Cysteine + Acetate (R00897, EC 2.5.1.47). Catalysed by cysteine synthase: CD36_63080, CD36_73880; O-acetylhomoserine/O-acetylserine sulfhydrylase: MET15 (CD36_40270).
trans,trans-Farnesyl diphosphate <=> ditrans,polycis-Polyprenyl diphosphate. trans,trans-Farnesyl diphosphate + n Isopentenyl diphosphate <=> ditrans,polycis-Polyprenyl diphosphate + n Diphosphate (R05556, EC 2.5.1.87). Catalysed by ditrans,polycis-polyprenyl diphosphate synthase: CD36_11510, CD36_54930; dehydrodolichyl diphosphate syntase complex subunit NUS1: CD36_84910.
trans,trans-Farnesyl diphosphate <=> all-trans-Hexaprenyl diphosphate. trans,trans-Farnesyl diphosphate + 3 Isopentenyl diphosphate <=> all-trans-Hexaprenyl diphosphate + 3 Diphosphate (R09245, EC 2.5.1.83). Catalysed by hexaprenyl diphosphate synthase: CD36_25670.
trans,trans-Farnesyl diphosphate <=> S-Farnesyl protein. trans,trans-Farnesyl diphosphate + Protein-cysteine <=> S-Farnesyl protein + Diphosphate (R09844, EC 2.5.1.58). Catalysed by protein farnesyltransferase subunit beta: CD36_43630; protein farnesyltransferase/geranylgeranyltransferase type-1 subunit alpha: CD36_08990.
S-Farnesyl protein <=> Protein C-terminal S-farnesyl-L-cysteine. S-Farnesyl protein + H2O <=> Protein C-terminal S-farnesyl-L-cysteine + Peptide (R09845, EC 3.4.24.84). Catalysed by STE24 endopeptidase: CD36_40340; intramembrane prenyl-peptidase: CD36_44260.
Protein C-terminal S-farnesyl-L-cysteine <=> Protein C-terminal S-farnesyl-L-cysteine methyl ester. S-Adenosyl-L-methionine + Protein C-terminal S-farnesyl-L-cysteine <=> S-Adenosyl-L-homocysteine + Protein C-terminal S-farnesyl-L-cysteine methyl ester (R04496, EC 2.1.1.100). Catalysed by protein-S-isoprenylcysteine O-methyltransferase: CD36_61230, CD36_61240.
Lanosterol <=> 4,4-Dimethyl-5alpha-cholesta-8,14,24-trien-3beta-ol. Lanosterol + 6 Reduced ferredoxin + 6 H+ + 3 Oxygen <=> 4,4-Dimethyl-5alpha-cholesta-8,14,24-trien-3beta-ol + Formate + 6 Oxidized ferredoxin + 4 H2O (R12323, EC 1.14.15.36). Catalysed by sterol 14alpha-demethylase: ERG11.
Acyl-carrier protein + Malonyl-CoA <=> Malonyl-[acyl-carrier protein]. Malonyl-CoA + Acyl-carrier protein <=> CoA + Malonyl-[acyl-carrier protein] (R01626, EC 2.3.1.39). Catalysed by [acyl-carrier-protein] S-malonyltransferase: CD36_31050.
Acetyl-CoA <=> Malonyl-CoA. ATP + Acetyl-CoA + HCO3- <=> ADP + Orthophosphate + Malonyl-CoA (R00742, EC 6.4.1.2). Catalysed by acetyl-CoA carboxylase / biotin carboxylase 1: CD36_25740.
Acetaldehyde <=> Acetate. Acetaldehyde + NAD+ + H2O <=> Acetate + NADH + H+ (R00710, EC 1.2.1.3). Catalysed by aldehyde dehydrogenase (NAD+): CD36_00340, CD36_17740, CD36_30260, CD36_71830.
Acetate <=> Acetyl-CoA. ATP + Acetate + CoA <=> AMP + Diphosphate + Acetyl-CoA (R00235, EC 6.2.1.1). Catalysed by acetyl-CoA synthetase: CD36_04040, CD36_24410.
Propanoyl-CoA + Acetyl-CoA <=> 2-Methylacetoacetyl-CoA. Propanoyl-CoA + Acetyl-CoA <=> CoA + 2-Methylacetoacetyl-CoA (R00927, EC 2.3.1.16). Catalysed by acetyl-CoA acyltransferase 1: CD36_15720, CD36_25170, CD36_81380.
cis-beta-D-Glucosyl-2-hydroxycinnamate <=> cis-2-Hydroxycinnamate. cis-beta-D-Glucosyl-2-hydroxycinnamate + H2O <=> cis-2-Hydroxycinnamate + D-Glucose (R04998, EC 3.2.1.21). Catalysed by beta-glucosidase: CD36_34710.
Very-long-chain acyl-CoA + Malonyl-CoA <=> Very-long-chain 3-oxoacyl-CoA. Very-long-chain acyl-CoA + Malonyl-CoA <=> Very-long-chain 3-oxoacyl-CoA + CO2 + CoA (R10825, EC 2.3.1.199). Catalysed by fatty acid elongase 2: CD36_11970, CD36_17980.
Malonyl-CoA <=> Dodecanoyl-[acyl-carrier protein]. Malonyl-CoA + Acetyl-CoA <=> Dodecanoyl-[acyl-carrier protein] (R11671). Catalysed by 3-oxoacyl-[acyl-carrier protein] reductase: CD36_25810; [acyl-carrier-protein] S-malonyltransferase: CD36_31050.
4-Hydroxybenzoate + all-trans-Nonaprenyl diphosphate <=> 3-Nonaprenyl-4-hydroxybenzoate. all-trans-Nonaprenyl diphosphate + 4-Hydroxybenzoate <=> Diphosphate + 3-Nonaprenyl-4-hydroxybenzoate (R07273, EC 2.5.1.39). Catalysed by 4-hydroxybenzoate polyprenyltransferase: CD36_35410.
L-Phenylalanine <=> Phenylpyruvate. L-Phenylalanine + Pyruvate <=> Phenylpyruvate + L-Alanine (R00692, EC 2.6.1.58). Catalysed by aromatic amino acid aminotransferase II: CD36_45160.
L-Aspartate <=> Oxaloacetate. L-Aspartate + 2-Oxoglutarate <=> Oxaloacetate + L-Glutamate (R00355, EC 2.6.1.1). Catalysed by aspartate aminotransferase, cytoplasmic: CD36_33240, CD36_41200; aspartate aminotransferase, mitochondrial: CD36_19740.
Oxaloacetate <=> Phosphoenolpyruvate. ATP + Oxaloacetate <=> ADP + Phosphoenolpyruvate + CO2 (R00341, EC 4.1.1.49). Catalysed by phosphoenolpyruvate carboxykinase (ATP): PCK1 (CD36_25230).
Pyruvate <=> Phosphoenolpyruvate. ATP + Pyruvate <=> ADP + Phosphoenolpyruvate (R00200, EC 2.7.1.40). Catalysed by pyruvate kinase: CD36_19920.
Pyruvate <=> Acetyl-CoA. Pyruvate + CoA + NAD+ <=> Acetyl-CoA + CO2 + NADH + H+ (R00209, EC 1.2.1.104). Catalysed by pyruvate dehydrogenase E1 component subunit alpha: CD36_46580; pyruvate dehydrogenase E1 component subunit beta: CD36_43720; dihydrolipoyl dehydrogenase: CD36_33030; pyruvate dehydrogenase E2 component (dihydrolipoyllysine-residue acetyltransferase): CD36_71470.
4-Coumarate <=> 4-Hydroxystyrene. 4-Coumarate <=> 4-Hydroxystyrene + CO2 (R02952, EC 4.1.1.102). Catalysed by flavin prenyltransferase: CD36_64170.
Dopamine <=> 3,4-Dihydroxyphenylacetaldehyde. Dopamine + H2O + Oxygen <=> 3,4-Dihydroxyphenylacetaldehyde + Ammonia + Hydrogen peroxide (R04300, EC 1.4.3.21). Catalysed by primary-amine oxidase: CD36_17890, CD36_21000.
L-Tyrosine <=> 3-(4-Hydroxyphenyl)pyruvate. L-Tyrosine + 2-Oxoglutarate <=> 3-(4-Hydroxyphenyl)pyruvate + L-Glutamate (R00734, EC 2.6.1.1, 2.6.1.5, 2.6.1.57, 2.6.1.9). Catalysed by histidinol-phosphate aminotransferase: HIS5; aromatic amino acid aminotransferase I / 2-aminoadipate transaminase: CD36_15310; aromatic amino acid aminotransferase II: CD36_45160; aspartate aminotransferase, cytoplasmic: CD36_33240, CD36_41200; aspartate aminotransferase, mitochondrial: CD36_19740.
L-Tyrosine <=> 3-(4-Hydroxyphenyl)pyruvate. L-Tyrosine + Pyruvate <=> 3-(4-Hydroxyphenyl)pyruvate + L-Alanine (R09254, EC 2.6.1.58). Catalysed by aromatic amino acid aminotransferase II: CD36_45160.
Geranylgeranyl diphosphate <=> all-trans-Hexaprenyl diphosphate. Geranylgeranyl diphosphate + 2 Isopentenyl diphosphate <=> all-trans-Hexaprenyl diphosphate + 2 Diphosphate (R09246, EC 2.5.1.82). Catalysed by hexaprenyl diphosphate synthase: CD36_25670.
Dimethylallyl diphosphate <=> tRNA containing 6-isopentenyladenosine. Dimethylallyl diphosphate + tRNA adenine <=> Diphosphate + tRNA containing 6-isopentenyladenosine (R01122, EC 2.5.1.75). Catalysed by tRNA dimethylallyltransferase: CD36_08860.
Menaquinone <=> Menaquinol. Menaquinone + H+ + NADH <=> Menaquinol + NAD+ (R02964, EC 1.6.5.2). Catalysed by NAD(P)H dehydrogenase (quinone): CD36_21170, CD36_22770, CD36_30710, CD36_30720.
Phylloquinol <=> Phylloquinone. Phylloquinone + NADH + H+ <=> Phylloquinol + NAD+ (R03816, EC 1.6.5.2). Catalysed by NAD(P)H dehydrogenase (quinone): CD36_21170, CD36_22770, CD36_30710, CD36_30720.
L-Glutamate <=> 2-Oxoglutarate. 2 L-Glutamate + NAD+ <=> L-Glutamine + 2-Oxoglutarate + NADH + H+ (R00093, EC 1.4.1.14). Catalysed by glutamate synthase (NADH): CD36_06130.
2-Oxoglutarate <=> (R)-2-Hydroxybutane-1,2,4-tricarboxylate. Acetyl-CoA + H2O + 2-Oxoglutarate <=> (R)-2-Hydroxybutane-1,2,4-tricarboxylate + CoA (R00271, EC 2.3.3.14). Catalysed by homocitrate synthase: CD36_04470, CD36_19070.
(R)-2-Hydroxybutane-1,2,4-tricarboxylate <=> (Z)-But-1-ene-1,2,4-tricarboxylate. (R)-2-Hydroxybutane-1,2,4-tricarboxylate <=> (Z)-But-1-ene-1,2,4-tricarboxylate + H2O (R03444, EC 4.2.1.-). Catalysed by homoaconitase: CD36_31190.
2-Oxoglutarate <=> Succinyl-CoA. 2-Oxoglutarate + CoA + NAD+ <=> Succinyl-CoA + CO2 + NADH + H+ (R08549, EC 1.2.1.105). Catalysed by 2-oxoglutarate dehydrogenase E1 component: CD36_80800; dihydrolipoyl dehydrogenase: CD36_33030; 2-oxoglutarate dehydrogenase E2 component (dihydrolipoamide succinyltransferase): CD36_33050.
L-Glutamate <=> L-Glutamyl 5-phosphate. ATP + L-Glutamate <=> ADP + L-Glutamyl 5-phosphate (R00239, EC 2.7.2.11). Catalysed by glutamate 5-kinase: CD36_35390.
L-Glutamate <=> N-Acetyl-L-glutamate. Acetyl-CoA + L-Glutamate <=> CoA + N-Acetyl-L-glutamate (R00259, EC 2.3.1.1). Catalysed by amino-acid N-acetyltransferase: CD36_04750; glutamate N-acetyltransferase / amino-acid N-acetyltransferase: CD36_71970.
N-Acetyl-L-glutamate <=> N-Acetyl-L-glutamate 5-phosphate. ATP + N-Acetyl-L-glutamate <=> ADP + N-Acetyl-L-glutamate 5-phosphate (R02649, EC 2.7.2.8). Catalysed by N-acetyl-gamma-glutamyl-phosphate reductase / acetylglutamate kinase: ARG5 (CD36_08760).
Uroporphyrinogen I <=> Coproporphyrinogen I. Uroporphyrinogen I <=> Coproporphyrinogen I + 4 CO2 (R04972, EC 4.1.1.37). Catalysed by uroporphyrinogen decarboxylase: CD36_24510.
Coproporphyrinogen III <=> Coproporphyrin III. Coproporphyrinogen III + 3 Oxygen <=> Coproporphyrin III + 3 Hydrogen peroxide (R04178, EC 1.3.3.15). Catalysed by protoporphyrinogen/coproporphyrinogen III oxidase: CD36_08380.
Heme <=> Heme O. Heme + H2O + trans,trans-Farnesyl diphosphate <=> Heme O + Diphosphate (R07411, EC 2.5.1.141). Catalysed by heme o synthase: CD36_51890.
Heme O <=> Heme A. Heme O + H2O + 2 Acceptor <=> Heme A + 2 Reduced acceptor (R07412, EC 1.17.99.9). Catalysed by heme a synthase: CD36_60630.
3-Phospho-D-glycerate <=> 3-Phospho-D-glyceroyl phosphate. ATP + 3-Phospho-D-glycerate <=> ADP + 3-Phospho-D-glyceroyl phosphate (R01512, EC 2.7.2.3). Catalysed by phosphoglycerate kinase: PGK1 (CD36_60670).
3-Phospho-D-glycerate <=> 3-Phosphonooxypyruvate. 3-Phospho-D-glycerate + NAD+ <=> 3-Phosphonooxypyruvate + NADH + H+ (R01513, EC 1.1.1.95). Catalysed by D-3-phosphoglycerate dehydrogenase / 2-oxoglutarate reductase: CD36_11260.
L-Serine <=> Pyruvate. L-Serine <=> Pyruvate + Ammonia (R00220, EC 4.3.1.17, 4.3.1.19). Catalysed by threonine dehydratase: CD36_20580; L-serine/L-threonine ammonia-lyase: CD36_16150, CD36_86200.
L-Serine <=> O-Phospho-L-serine. O-Phospho-L-serine + H2O <=> L-Serine + Orthophosphate (R00582, EC 3.1.3.3). Catalysed by phosphoserine phosphatase: CD36_17680.
O-Phospho-L-serine <=> 3-Phosphonooxypyruvate. O-Phospho-L-serine + 2-Oxoglutarate <=> 3-Phosphonooxypyruvate + L-Glutamate (R04173, EC 2.6.1.52). Catalysed by phosphoserine aminotransferase: CD36_20600.
L-Serine <=> L-Cysteine. L-Serine + Hydrogen sulfide <=> L-Cysteine + H2O (R00891, EC 4.2.1.22). Catalysed by cystathionine beta-synthase: CD36_01710.
L-Serine <=> L-Cystathionine. L-Serine + L-Homocysteine <=> L-Cystathionine + H2O (R01290, EC 4.2.1.22). Catalysed by cystathionine beta-synthase: CD36_01710.
L-Cystathionine <=> L-Cysteine. L-Cystathionine + H2O <=> L-Cysteine + Ammonia + 2-Oxobutanoate (R01001, EC 4.4.1.1). Catalysed by cystathionine gamma-lyase: CD36_33930.
L-Cystathionine <=> L-Homocysteine. L-Cystathionine + H2O <=> L-Homocysteine + Ammonia + Pyruvate (R01286, EC 4.4.1.13). Catalysed by cysteine-S-conjugate beta-lyase: CD36_15360.
2-Oxo-5-methylthiopentanoic acid <=> Homomethionine. 2-Oxo-5-methylthiopentanoic acid + L-Amino acid <=> Homomethionine + 2-Oxo acid (R08622, EC 2.6.1.-). Catalysed by branched-chain amino acid aminotransferase: CD36_18880, CD36_85560.
L-Homocysteine <=> L-Methionine. 5-Methyltetrahydropteroyltri-L-glutamate + L-Homocysteine <=> Tetrahydropteroyltri-L-glutamate + L-Methionine (R04405, EC 2.1.1.14). Catalysed by 5-methyltetrahydropteroyltriglutamate--homocysteine methyltransferase: CD36_26580.
L-Homocysteine <=> L-Methionine. S-Methyl-L-methionine + L-Homocysteine <=> 2 L-Methionine (R11063, EC 2.1.1.10). Catalysed by homocysteine S-methyltransferase: CD36_07920.
2-Phospho-D-glycerate <=> Phosphoenolpyruvate. 2-Phospho-D-glycerate <=> Phosphoenolpyruvate + H2O (R00658, EC 4.2.1.11). Catalysed by enolase 1/2/3: CD36_08010.
2-Phospho-D-glycerate <=> 3-Phospho-D-glycerate (R01518, EC 5.4.2.11). Catalysed by 2,3-bisphosphoglycerate-dependent phosphoglycerate mutase: CD36_04070, CD36_18020.
Ammonia <=> L-Glutamine. L-Glutamine + H2O <=> L-Glutamate + Ammonia (R00256, EC 6.3.5.5). Catalysed by carbamoyl-phosphate synthase large subunit: CD36_26340; carbamoyl-phosphate synthase small subunit: CD36_41540; carbamoyl-phosphate synthase / aspartate carbamoyltransferase: CD36_32590.
L-Proline <=> (S)-1-Pyrroline-5-carboxylate. L-Proline + NAD+ <=> (S)-1-Pyrroline-5-carboxylate + NADH + H+ (R01248, EC 1.5.1.2). Catalysed by pyrroline-5-carboxylate reductase: CD36_40310.
L-Proline <=> (S)-1-Pyrroline-5-carboxylate. L-Proline + NADP+ <=> (S)-1-Pyrroline-5-carboxylate + NADPH + H+ (R01251, EC 1.5.1.2). Catalysed by pyrroline-5-carboxylate reductase: CD36_40310.
L-Proline <=> (S)-1-Pyrroline-5-carboxylate. L-Proline + Quinone <=> (S)-1-Pyrroline-5-carboxylate + Hydroquinone (R01253, EC 1.5.5.2). Catalysed by proline dehydrogenase: CD36_52370.
ATP + Glycerol <=> ADP + sn-Glycerol 3-phosphate (R00847, EC 2.7.1.30). Catalysed by glycerol kinase: CD36_30600.
Links sn-Glycerol 3-phosphate and Glycerol. sn-Glycerol 3-phosphate + H2O <=> Glycerol + Orthophosphate (R00841, EC 3.1.3.21). Catalysed by glycerol-1-phosphatase: CD36_80290.
ATP + Glycerone <=> ADP + Glycerone phosphate (R01011, EC 2.7.1.29). Catalysed by triose/dihydroxyacetone kinase / FAD-AMP lyase (cyclizing): CD36_08670.
ADP <=> ATP. ATP + H2O <=> ADP + Orthophosphate (R00086, EC 3.6.1.5). Catalysed by Golgi apyrase: CD36_45750.
Links 1-Acylglycerol and Glycerol. 1-Acylglycerol + H2O <=> Glycerol + Fatty acid (R01351, EC 3.1.1.23). Catalysed by acylglycerol lipase: CD36_09380, CD36_71960.
Links D-Glyceraldehyde and D-Glycerate. D-Glyceraldehyde + NAD+ + H2O <=> D-Glycerate + NADH + H+ (R01752, EC 1.2.1.3). Catalysed by aldehyde dehydrogenase (NAD+): CD36_00340, CD36_17740, CD36_30260, CD36_71830.
Links Glycerol and Glycerone. Glycerol + NADP+ <=> Glycerone + NADPH + H+ (R01039, EC 1.1.1.156). Catalysed by glycerol 2-dehydrogenase (NADP+): CD36_87250.
Links Triacylglycerol and 1,2-Diacyl-sn-glycerol. Triacylglycerol + H2O <=> 1,2-Diacyl-sn-glycerol + Fatty acid (R02250, EC 3.1.1.3). Catalysed by triacylglycerol lipase: CD36_03220; TAG lipase / steryl ester hydrolase / phospholipase A2 / LPA acyltransferase: CD36_80370; TAG lipase / lysophosphatidylethanolamine acyltransferase: CD36_40950; lipase ATG15: CD36_61830.
1,2-Diacyl-sn-glycerol <=> Phosphatidate. Phosphatidate + H2O <=> 1,2-Diacyl-sn-glycerol + Orthophosphate (R02239, EC 3.1.3.4). Catalysed by phosphatidate phosphatase LPIN: CD36_16400; diacylglycerol diphosphate phosphatase / phosphatidate phosphatase: CD36_10750, CD36_10930, CD36_10960, CD36_60180, CD36_72240.
CDP-diacylglycerol <=> Phosphatidylserine. CDP-diacylglycerol + L-Serine <=> CMP + Phosphatidylserine (R01800, EC 2.7.8.8). Catalysed by CDP-diacylglycerol---serine O-phosphatidyltransferase: CD36_10550.
Phosphatidylserine <=> Phosphatidylethanolamine. Phosphatidylserine <=> Phosphatidylethanolamine + CO2 (R02055, EC 4.1.1.65). Catalysed by phosphatidylserine decarboxylase: CD36_00540, CD36_54300.
Phosphatidylethanolamine <=> Phosphatidate. Phosphatidylethanolamine + H2O <=> Ethanolamine + Phosphatidate (R02051, EC 3.1.4.4). Catalysed by phospholipase D1/2: CD36_10880.
Phosphatidate <=> CDP-diacylglycerol. CTP + Phosphatidate <=> Diphosphate + CDP-diacylglycerol (R01799, EC 2.7.7.41). Catalysed by phosphatidate cytidylyltransferase: CD36_53800.
Phosphatidylcholine <=> Phosphatidate. Phosphatidylcholine + H2O <=> Phosphatidate + Choline (R01310, EC 3.1.4.4). Catalysed by phospholipase D1/2: CD36_10880.
Phosphatidate <=> 1-Acyl-sn-glycerol 3-phosphate. Phosphatidate + CoA <=> 1-Acyl-sn-glycerol 3-phosphate + Acyl-CoA (R02241, EC 2.3.1.51). Catalysed by lysophosphatidate acyltransferase: CD36_82560; lysophospholipid acyltransferase: CD36_21750; TAG lipase / steryl ester hydrolase / phospholipase A2 / LPA acyltransferase: CD36_80370; 1-acylglycerol-3-phosphate O-acyltransferase: CD36_03870.
Links 1,2-Diacyl-sn-glycerol and Triacylglycerol. Phospholipid + 1,2-Diacyl-sn-glycerol <=> Lysophospholipid + Triacylglycerol (R05333, EC 2.3.1.158). Catalysed by phospholipid:diacylglycerol acyltransferase: CD36_00820.
1,2-Diacyl-sn-glycerol <=> Phosphatidate. CTP + 1,2-Diacyl-sn-glycerol <=> CDP + Phosphatidate (R09944, EC 2.7.1.174). Catalysed by diacylglycerol kinase (CTP): CD36_15730.
Phosphatidylcholine <=> (9Z,12Z,15Z)-Octadecatrienoic acid. Phosphatidylcholine + H2O <=> 1-Acyl-sn-glycero-3-phosphocholine + (9Z,12Z,15Z)-Octadecatrienoic acid (R07859, EC 3.1.1.4). Catalysed by TAG lipase / steryl ester hydrolase / phospholipase A2 / LPA acyltransferase: CD36_80370.
Phosphatidylethanolamine <=> Phosphatidyl-N-methylethanolamine. S-Adenosyl-L-methionine + Phosphatidylethanolamine <=> S-Adenosyl-L-homocysteine + Phosphatidyl-N-methylethanolamine (R02056, EC 2.1.1.17). Catalysed by phosphatidylethanolamine/phosphatidyl-N-methylethanolamine N-methyltransferase: CD36_86550; phosphatidylethanolamine N-methyltransferase: CD36_27490.
Phosphatidyl-N-methylethanolamine <=> Phosphatidyl-N-dimethylethanolamine. S-Adenosyl-L-methionine + Phosphatidyl-N-methylethanolamine <=> S-Adenosyl-L-homocysteine + Phosphatidyl-N-dimethylethanolamine (R03424, EC 2.1.1.71). Catalysed by phosphatidylethanolamine/phosphatidyl-N-methylethanolamine N-methyltransferase: CD36_86550.
Phosphatidyl-N-dimethylethanolamine <=> Phosphatidylcholine. S-Adenosyl-L-methionine + Phosphatidyl-N-dimethylethanolamine <=> S-Adenosyl-L-homocysteine + Phosphatidylcholine (R01320, EC 2.1.1.71). Catalysed by phosphatidylethanolamine/phosphatidyl-N-methylethanolamine N-methyltransferase: CD36_86550.
Phosphatidylethanolamine <=> 1,2-Diacyl-sn-glycerol. CDP-ethanolamine + 1,2-Diacyl-sn-glycerol <=> CMP + Phosphatidylethanolamine (R02057, EC 2.7.8.1). Catalysed by ethanolaminephosphotransferase: CD36_72380.
ADP <=> ATP. ATP + NDP <=> ADP + Nucleoside triphosphate (R00331, EC 2.7.4.6). Catalysed by nucleoside-diphosphate kinase: CD36_52650.
L-Ornithine <=> L-Glutamate 5-semialdehyde. L-Ornithine + 2-Oxoglutarate <=> L-Glutamate 5-semialdehyde + L-Glutamate (R00667, EC 2.6.1.13). Catalysed by ornithine--oxo-acid transaminase: CD36_40230.
L-Glutamate 5-semialdehyde <=> L-Glutamyl 5-phosphate. L-Glutamate 5-semialdehyde + Orthophosphate + NADP+ <=> L-Glutamyl 5-phosphate + NADPH + H+ (R03313, EC 1.2.1.41). Catalysed by glutamate-5-semialdehyde dehydrogenase: CD36_87140.
N-Acetyl-L-glutamate 5-semialdehyde <=> N-Acetyl-L-glutamate 5-phosphate. N-Acetyl-L-glutamate 5-semialdehyde + Orthophosphate + NADP+ <=> N-Acetyl-L-glutamate 5-phosphate + NADPH + H+ (R03443, EC 1.2.1.38). Catalysed by N-acetyl-gamma-glutamyl-phosphate reductase / acetylglutamate kinase: ARG5.
L-Ornithine <=> Putrescine. L-Ornithine <=> Putrescine + CO2 (R00670, EC 4.1.1.17). Catalysed by ornithine decarboxylase: CD36_00660.
N-Methylputrescine <=> 1-Methylpyrrolinium. N-Methylputrescine + Oxygen + H+ <=> 1-Methylpyrrolinium + Hydrogen peroxide + Ammonia (R04027, EC 1.4.3.21). Catalysed by primary-amine oxidase: CD36_17890, CD36_21000.
S-Adenosylmethioninamine + Putrescine <=> Spermidine. S-Adenosylmethioninamine + Putrescine <=> 5'-Methylthioadenosine + Spermidine (R01920, EC 2.5.1.16). Catalysed by spermidine synthase: CD36_21250.
sn-Glycerol 3-phosphate <=> Glycerone phosphate. sn-Glycerol 3-phosphate + NAD+ <=> Glycerone phosphate + NADH + H+ (R00842, EC 1.1.1.8). Catalysed by glycerol-3-phosphate dehydrogenase (NAD+): GPD1 (CD36_24300), CD36_62130.
sn-Glycerol 3-phosphate <=> Glycerone phosphate. sn-Glycerol 3-phosphate + FAD <=> Glycerone phosphate + FADH2 (R00848, EC 1.1.5.3). Catalysed by glycerol-3-phosphate dehydrogenase: CD36_46220.
